AGORA2 Bacillus cereus FRI 35: Terpenoid backbone biosynthesis
Organism: Bacillus cereus FRI 35
18 reactions and 21 genes.

- Glyceraldehyde 3-phosphate + H+ + Pyruvate -> CO2 + 1-deoxy-D-xylulose 5-phosphate in the cytosol. 1-deoxy-D-xylulose 5-phosphate synthase (EC 4.1.3.37), encoded by 1217984.3.2886.peg. MetaNetX MNXR55306.
- 1-deoxy-D-xylulose 5-phosphate + H+ + NADPH <-> 2-C-methyl-D-erythritol 4-phosphate + NADP+ in the cytosol. 1-deoxy-D-xylulose reductoisomerase, reversible (EC 1.1.1.267), encoded by (BCK_RS16815 or BCK_RS19075) or (WP_000790363.1 or WP_000241813.1). MetaNetX MNXR1818.
- 2-C-methyl-D-erythritol 4-phosphate + CTP + H+ -> 4-(cytidine 5-diphospho)-2-C-methyl-D-erythritol + Diphosphate in the cytosol. 2-C-methyl-D-erythritol 4-phosphate cytidylyltransferase (EC 2.7.7.60), encoded by WP_000288295.1 or BCK_RS07840. MetaNetX MNXR69431.
- 4-(cytidine 5-diphospho)-2-C-methyl-D-erythritol + ATP -> 2-phospho-4-(cytidine 5-diphospho)-2-C-methyl-D-erythritol + ADP + H+ in the cytosol. 4-(cytidine 5-diphospho)-2-C-methyl-D-erythritol kinase (EC 2.7.1.148), encoded by BCK_RS08125. MetaNetX MNXR1102.
- 2-phospho-4-(cytidine 5-diphospho)-2-C-methyl-D-erythritol -> 2-C-methyl-D-erythritol 2,4-cyclodiphosphate + CMP in the cytosol. 2-C-methyl-D-erythritol 2,4-cyclodiphosphate synthase (EC 4.6.1.12), encoded by BCK_RS07835 or WP_000488396.1. MetaNetX MNXR3474.
- 2-C-methyl-D-erythritol 2,4-cyclodiphosphate + NADH -> 1-hydroxy-2-methyl-2-(E)-butenyl 4-diphosphate + H2O + NAD+ in the cytosol. 2C-methyl-D-erythritol 2,4 cyclodiphosphate dehydratase (EC 1.17.7.1), encoded by BCK_RS14420. MetaNetX MNXR55700.
- 1-hydroxy-2-methyl-2-(E)-butenyl 4-diphosphate + H+ + NADH -> Dimethylallyl diphosphate + H2O + NAD+ in the cytosol. 1-hydroxy-2-methyl-2-(E)-butenyl 4-diphosphate reductase (dmpp) (EC 1.17.1.2), encoded by WP_000706669.1 or BCK_RS14375. MetaNetX MNXR68731.
- 1-hydroxy-2-methyl-2-(E)-butenyl 4-diphosphate + H+ + NADPH <-> Dimethylallyl diphosphate + H2O + NADP+ in the cytosol. 4-hydroxy-3-methylbut-2-enyl diphosphate reductase (NADP), reversible (EC 1.17.1.2), encoded by BCK_RS14375 or WP_000706669.1. MetaNetX MNXR71767.
- Dimethylallyl diphosphate + Leachianone G <-> Diphosphate + Sophoraflavanone G in the cytosol. dimethylallyl-diphosphate:leachianone-G 2-dimethylallyltransferase, encoded by BCK_RS17355.
- Dimethylallyl diphosphate + Naringenin <-> Flavaprenin + Diphosphate in the cytosol. dimethylallyl-diphosphate:naringenin 8-dimethylallyltransferase, encoded by BCK_RS19845 or WP_000536382.1 or BCK_RS11490.
- 1-hydroxy-2-methyl-2-(E)-butenyl 4-diphosphate + H+ + NADH -> H2O + Isopentenyl diphosphate + NAD+ in the cytosol. 1-hydroxy-2-methyl-2-(E)-butenyl 4-diphosphate reductase (ipdp) (EC 1.17.1.2), encoded by BCK_RS14375 or WP_000706669.1. MetaNetX MNXR55660.
- 2-trans,6-trans,10-trans-geranylgeranyl diphosphate(3-) + Isopentenyl diphosphate -> all-trans-Pentaprenyl diphosphate + Diphosphate in the cytosol. geranylgeranyltranstransferase (EC 2.5.1.81), encoded by (BCK_RS00790 or WP_000776070.1) or BCK_RS00800. MetaNetX MNXR71442.
- Isopentenyl diphosphate + all-trans-Pentaprenyl diphosphate -> all-trans-Hexaprenyl diphosphate + Diphosphate in the cytosol. trans-pentaprenyltranstransferase (EC 2.5.1.90), encoded by (BCK_RS00790 or WP_000776070.1) or BCK_RS00800. MetaNetX MNXR74519.
- all-trans-Hexaprenyl diphosphate + Isopentenyl diphosphate -> all-trans-Heptaprenyl diphosphate + Diphosphate in the cytosol. trans-hexaprenyltranstransferase (EC 2.5.1.30), encoded by BCK_RS00800 and (BCK_RS00790 or WP_000776070.1). MetaNetX MNXR69238.
- all-trans-Heptaprenyl diphosphate + Isopentenyl diphosphate -> all-trans-Octaprenyl diphosphate + Diphosphate in the cytosol. all-trans-Heptaprenyltransferase (EC 2.5.1.90), no gene assigned. MetaNetX MNXR74518.
- Farnesyl diphosphate + 4 Isopentenyl diphosphate -> all-trans-Heptaprenyl diphosphate + 4 Diphosphate in the cytosol. prenyl transferase (EC 2.5.1.30), no gene assigned.
- 1-hydroxy-2-methyl-2-(E)-butenyl 4-diphosphate + H+ + NADPH -> H2O + Isopentenyl diphosphate + NADP+ in the cytosol. isopentenyl-diphosphateNAD(P)+ oxidoreductase (EC 1.17.1.2), encoded by BCK_RS14375 or WP_000706669.1. MetaNetX MNXR57060.
- H2O + O2 + Prenyl-L-cysteine -> L-cysteine + Hydrogen peroxide + Prenal in the cytosol. S-prenyl-L-cysteine:oxygen oxidoreductase, encoded by WP_001291871.1.

Genes: BCK_RS08125, WP_000706669.1, BCK_RS14375, BCK_RS16815, BCK_RS19075, WP_000790363.1, WP_000241813.1, 1217984.3.2886.peg, BCK_RS00790, WP_000776070.1, BCK_RS00800, BCK_RS17355, BCK_RS14420, BCK_RS07835, WP_000488396.1, WP_000288295.1, BCK_RS07840, BCK_RS19845, WP_000536382.1, BCK_RS11490, WP_001291871.1